One subsystem of EMBL GEMs Staphylococcus lentus F1142, a genome-scale metabolic model of Staphylococcus lentus F1142: 10 reactions and 13 genes.
The model file names no subsystems; reactions are grouped by the subsystem or pathway that their identifiers have in BiGG, VMH, KEGG or MetaCyc, so a group may be only a fragment of its pathway.

1. Oxoglutarate dehydrogenase (dihydrolipoamide S-succinyltransferase), EC 2.3.1.61
   Coenzyme A + S Succinyldihydrolipoamide → Succinyl-CoA + Dihydrolipoamide  (cytosol)
   Genes: WP_017000184.1

2. Succinyl-CoA synthetase (ADP-forming), EC 6.2.1.5
   ATP + Coenzyme A + Succinate ⇌ ADP + Phosphate + Succinyl-CoA  (cytosol)
   Genes: WP_017000096.1 and WP_017000097.1

3. Fumarase, EC 4.2.1.2
   Fumarate + H2O ⇌ L-Malate  (cytosol)
   Genes: WP_016999962.1

4. Malate dehydrogenase, EC 1.1.1.37
   L-Malate + Nicotinamide adenine dinucleotide ⇌ H+ + Nicotinamide adenine dinucleotide - reduced + Oxaloacetate  (cytosol)
   Genes: WP_016999312.1

5. Citrate synthase, EC 2.3.3.3
   Acetyl-CoA + H2O + Oxaloacetate → Citrate + Coenzyme A + H+  (cytosol)
   Genes: WP_016999314.1

6. Aconitase, EC 4.2.1.3
   Citrate ⇌ Isocitrate  (cytosol)
   Genes: acnA [WP_016999587_1]

7. Isocitrate dehydrogenase (NADP), EC 1.1.1.42
   Isocitrate + Nicotinamide adenine dinucleotide phosphate ⇌ 2-Oxoglutarate + CO2 + Nicotinamide adenine dinucleotide phosphate - reduced  (cytosol)
   Genes: icd [WP_016999313_1]

8. Malate dehydrogenase (ubiquinone 8 as acceptor)
   L-Malate + Ubiquinone-8 → Oxaloacetate + Ubiquinol-8  (cytosol)
   Genes: WP_016999569.1

9. Malate dehydrogenase (menaquinone 8 as acceptor)
   L-Malate + Menaquinone 8 → Menaquinol 8 + Oxaloacetate  (cytosol)
   Genes: WP_017000991.1

10. Succinate dehydrogenase, EC 1.3.5.1
   Flavin adenine dinucleotide reduced + Fumarate → Flavin adenine dinucleotide oxidized + Succinate  (cytosol)
   Genes: WP_017000525.1 and sdhA [WP_017000526_1] and sdhB [WP_017000527_1]

Subsystem: Citric Acid Cycle